Pathway: Lysine degradation - Gordonia sp. YC-JH1
KEGG pathway goc00310
Organism: Gordonia sp. YC-JH1 (Prokaryotes > Bacteria > Actinomycetota > Gordonia)
Projected from a reference pathway through KEGG orthologs, so not all of it need apply to this organism.
Class: Metabolism > Amino acid metabolism

## Reactions
L-Lysine => 5-Aminopentanamide. L-Lysine + Oxygen <=> 5-Aminopentanamide + CO2 + H2O (R00449, EC 1.13.12.2). Catalysed by lysine 2-monooxygenase: CXX93_12150.
5-Oxopentanoate <=> Glutarate. 5-Oxopentanoate + NAD+ + H2O <=> Glutarate + NADH + H+ (R02401, EC 1.2.1.20). Catalysed by succinate-semialdehyde dehydrogenase / glutarate-semialdehyde dehydrogenase: CXX93_02410, CXX93_05495, CXX93_08335.
Glutaryl-CoA => Crotonoyl-CoA. Glutaryl-CoA + Electron-transferring flavoprotein <=> Crotonoyl-CoA + Reduced electron-transferring flavoprotein + CO2 (R02488, EC 1.3.8.6). Catalysed by glutaryl-CoA dehydrogenase: CXX93_01505.
Crotonoyl-CoA => (S)-3-Hydroxybutanoyl-CoA. (S)-3-Hydroxybutanoyl-CoA <=> Crotonoyl-CoA + H2O (R03026, EC 4.2.1.17). Catalysed by enoyl-CoA hydratase: CXX93_08625, CXX93_18950; 3-hydroxyacyl-CoA dehydrogenase / enoyl-CoA hydratase / 3-hydroxybutyryl-CoA epimerase: CXX93_04015.
(S)-3-Hydroxybutanoyl-CoA <=> Acetoacetyl-CoA. (S)-3-Hydroxybutanoyl-CoA + NAD+ <=> Acetoacetyl-CoA + NADH + H+ (R01975, EC 1.1.1.35). Catalysed by 3-hydroxyacyl-CoA dehydrogenase / enoyl-CoA hydratase / 3-hydroxybutyryl-CoA epimerase: CXX93_04015.
Acetoacetyl-CoA => Acetyl-CoA. 2 Acetyl-CoA <=> CoA + Acetoacetyl-CoA (R00238, EC 2.3.1.9). Catalysed by acetyl-CoA C-acetyltransferase: CXX93_00515, CXX93_00975, CXX93_01165, CXX93_01360, CXX93_03620, CXX93_04010, CXX93_08325, CXX93_15010, CXX93_15300, CXX93_16735.
Enzyme N6-(dihydrolipoyl)lysine => Enzyme N6-(lipoyl)lysine. Enzyme N6-(dihydrolipoyl)lysine + NAD+ <=> Enzyme N6-(lipoyl)lysine + NADH + H+ (R07618, EC 1.8.1.4). Catalysed by dihydrolipoyl dehydrogenase: lpdA (CXX93_00670).
4-Trimethylammoniobutanal => 4-Trimethylammoniobutanoate. 4-Trimethylammoniobutanal + NAD+ + H2O <=> 4-Trimethylammoniobutanoate + NADH + H+ (R03283, EC 1.2.1.3). Catalysed by aldehyde dehydrogenase (NAD+): CXX93_00355, CXX93_01615, CXX93_18570.

## Compounds on the reference map, across all species
Acetyl-CoA; 2-Oxoglutarate; Glycine; Succinate; L-Lysine; Thiamin diphosphate; Butanoyl-CoA; Acetoacetate; 2-Oxoadipate; Acetoacetyl-CoA; L-Pipecolate; 5-Aminopentanoate; N6-(L-1,3-Dicarboxypropyl)-L-lysine; (S)-2,3,4,5-Tetrahydropyridine-2-carboxylate; Carnitine; Glutarate; Glutaryl-CoA; D-Lysine; Crotonoyl-CoA; L-2-Aminoadipate; 5-Aminopentanamide; (R)-2-Hydroxyglutarate; (3S)-3,6-Diaminohexanoate; (S)-3-Hydroxybutanoyl-CoA; 4-Trimethylammoniobutanal; 4-Trimethylammoniobutanoate; (3S,5S)-3,5-Diaminohexanoate; Procollagen 5-hydroxy-L-lysine; (3S)-3-Hydroxy-N6,N6,N6-trimethyl-L-lysine; Cadaverine; Protein lysine; N6-Acetyl-L-lysine; 5-Acetamidopentanoate; (S)-2-Hydroxyglutarate; 6-Amino-2-oxohexanoate; 5-Oxopentanoate; 5-Phosphooxy-L-lysine; (S)-5-Amino-3-oxohexanoic acid; N6,N6,N6-Trimethyl-L-lysine; D-Lysopine; L-2-Aminoadipate 6-semialdehyde; Delta1-Piperideine-2-carboxylate; 5-(D-Galactosyloxy)-L-lysine-procollagen; (2R,5S)-2,5-Diaminohexanoate; L-3-Aminobutyryl-CoA; Protein N6-methyl-L-lysine; Protein N6,N6-dimethyl-L-lysine; Protein N6,N6,N6-trimethyl-L-lysine; 6-Acetamido-2-oxohexanoate; 2-Amino-5-oxohexanoate; [Dihydrolipoyllysine-residue succinyltransferase] S-glutaryldihydrolipoyllysine; 5-Aminopentanal; Enzyme N6-(lipoyl)lysine; Enzyme N6-(dihydrolipoyl)lysine; L-Hydroxylysine; 4-Carboxy-1-hydroxybutyryl-ThPP

## Related pathways
Citrate cycle (TCA cycle); Lysine biosynthesis; Biotin metabolism
